AGORA2 Blautia nov ERR2230072: Terpenoid backbone biosynthesis
Organism: Blautia nov ERR2230072
14 reactions and 13 genes.

1. 1-deoxy-D-xylulose 5-phosphate synthase (DXPS), EC 4.1.3.37
   Glyceraldehyde 3-phosphate + H+ + Pyruvate -> CO2 + 1-deoxy-D-xylulose 5-phosphate  (cytosol)
   Genes: ERR2230072.contigs.RAST.CDS.1345 or ERR2230072.contigs.RAST.CDS.159

2. 1-deoxy-D-xylulose reductoisomerase, reversible (DXPRIr), EC 1.1.1.267
   1-deoxy-D-xylulose 5-phosphate + H+ + NADPH <-> 2-C-methyl-D-erythritol 4-phosphate + NADP+  (cytosol)
   Genes: ERR2230072.contigs.RAST.CDS.2045

3. 2-C-methyl-D-erythritol 4-phosphate cytidylyltransferase (MEPCT), EC 2.7.7.60
   2-C-methyl-D-erythritol 4-phosphate + CTP + H+ -> 4-(cytidine 5-diphospho)-2-C-methyl-D-erythritol + Diphosphate  (cytosol)
   Genes: ERR2230072.contigs.RAST.CDS.2073 or ERR2230072.contigs.RAST.CDS.306 or ERR2230072.contigs.RAST.CDS.701

4. 4-(cytidine 5-diphospho)-2-C-methyl-D-erythritol kinase (CDPMEK), EC 2.7.1.148
   4-(cytidine 5-diphospho)-2-C-methyl-D-erythritol + ATP -> 2-phospho-4-(cytidine 5-diphospho)-2-C-methyl-D-erythritol + ADP + H+  (cytosol)
   Genes: ERR2230072.contigs.RAST.CDS.959

5. 2-C-methyl-D-erythritol 2,4-cyclodiphosphate synthase (MECDPS), EC 4.6.1.12
   2-phospho-4-(cytidine 5-diphospho)-2-C-methyl-D-erythritol -> 2-C-methyl-D-erythritol 2,4-cyclodiphosphate + CMP  (cytosol)
   Genes: ERR2230072.contigs.RAST.CDS.2605

6. 2C-methyl-D-erythritol 2,4 cyclodiphosphate dehydratase (MECDPDH2), EC 1.17.7.1
   2-C-methyl-D-erythritol 2,4-cyclodiphosphate + NADH -> 1-hydroxy-2-methyl-2-(E)-butenyl 4-diphosphate + H2O + NAD+  (cytosol)
   Genes: ERR2230072.contigs.RAST.CDS.2728

7. 1-hydroxy-2-methyl-2-(E)-butenyl 4-diphosphate reductase (dmpp) (DMPPS), EC 1.17.1.2
   1-hydroxy-2-methyl-2-(E)-butenyl 4-diphosphate + H+ + NADH -> Dimethylallyl diphosphate + H2O + NAD+  (cytosol)
   Genes: ERR2230072.contigs.RAST.CDS.3244 or ERR2230072.contigs.RAST.CDS.3243

8. 4-hydroxy-3-methylbut-2-enyl diphosphate reductase (NADP), reversible (DMPPS2r), EC 1.17.1.2
   1-hydroxy-2-methyl-2-(E)-butenyl 4-diphosphate + H+ + NADPH <-> Dimethylallyl diphosphate + H2O + NADP+  (cytosol)
   Genes: ERR2230072.contigs.RAST.CDS.3244 or ERR2230072.contigs.RAST.CDS.3243

9. 1-hydroxy-2-methyl-2-(E)-butenyl 4-diphosphate reductase (ipdp) (IPDPS), EC 1.17.1.2
   1-hydroxy-2-methyl-2-(E)-butenyl 4-diphosphate + H+ + NADH -> H2O + Isopentenyl diphosphate + NAD+  (cytosol)
   Genes: ERR2230072.contigs.RAST.CDS.3244 or ERR2230072.contigs.RAST.CDS.3243

10. geranylgeranyltranstransferase (GGTT), EC 2.5.1.81
   2-trans,6-trans,10-trans-geranylgeranyl diphosphate(3-) + Isopentenyl diphosphate -> all-trans-Pentaprenyl diphosphate + Diphosphate  (cytosol)
   Genes: ERR2230072.contigs.RAST.CDS.1346 or ERR2230072.contigs.RAST.CDS.1121

11. trans-pentaprenyltranstransferase (PPTT), EC 2.5.1.90
   Isopentenyl diphosphate + all-trans-Pentaprenyl diphosphate -> all-trans-Hexaprenyl diphosphate + Diphosphate  (cytosol)
   Genes: ERR2230072.contigs.RAST.CDS.1346 or ERR2230072.contigs.RAST.CDS.1121

12. trans-hexaprenyltranstransferase (HEXTT), EC 2.5.1.30
   all-trans-Hexaprenyl diphosphate + Isopentenyl diphosphate -> all-trans-Heptaprenyl diphosphate + Diphosphate  (cytosol)
   Genes: ERR2230072.contigs.RAST.CDS.1346 or (ERR2230072.contigs.RAST.CDS.1121 and unknown gene)

13. all-trans-Heptaprenyltransferase (HETT), EC 2.5.1.90
   all-trans-Heptaprenyl diphosphate + Isopentenyl diphosphate -> all-trans-Octaprenyl diphosphate + Diphosphate  (cytosol)
   Genes: ERR2230072.contigs.RAST.CDS.1346

14. isopentenyl-diphosphateNAD(P)+ oxidoreductase (IPDPS2), EC 1.17.1.2
   1-hydroxy-2-methyl-2-(E)-butenyl 4-diphosphate + H+ + NADPH -> H2O + Isopentenyl diphosphate + NADP+  (cytosol)
   Genes: ERR2230072.contigs.RAST.CDS.3243 or ERR2230072.contigs.RAST.CDS.3244

Genes: ERR2230072.contigs.RAST.CDS.959, ERR2230072.contigs.RAST.CDS.3244, ERR2230072.contigs.RAST.CDS.3243, ERR2230072.contigs.RAST.CDS.2045, ERR2230072.contigs.RAST.CDS.1345, ERR2230072.contigs.RAST.CDS.159, ERR2230072.contigs.RAST.CDS.1346, ERR2230072.contigs.RAST.CDS.1121, ERR2230072.contigs.RAST.CDS.2728, ERR2230072.contigs.RAST.CDS.2605, ERR2230072.contigs.RAST.CDS.2073, ERR2230072.contigs.RAST.CDS.306, ERR2230072.contigs.RAST.CDS.701